Methane metabolism in Sinorhizobium meliloti 2011
Subsystem of Path2Models BMID000000142806, a genome-scale metabolic model of Sinorhizobium meliloti 2011. It holds 30 reactions and 73 genes.
The model assigns no subsystems; reactions are grouped by the KEGG pathway of their KEGG reaction, so a group may be only a fragment of its pathway. Arrows are two-way because the pipeline did not curate directions.

reaction | equation | compartment | EC | gene rule | PMID
MNXR2184_i: D-fructose-1,6-bisphosphate D-glyceraldehyde-3-phosphate-lyase (glycerone-phosphate-forming) | D-fructofuranose 1,6-bisphosphate(4-) <=> D-glyceraldehyde 3-phosphate + glycerone phosphate | intracellular | 4.1.2.13 | SM2011_b20199 or SM2011_b21192 or SM2011_c03983 | -
MNXR1537_i: ATP:glycerone phosphotransferase | H(+) + ADP + glycerone phosphate <=> ATP + glycerone | intracellular | 2.7.1.29 | SM2011_b20307 or SM2011_b20312 or SM2011_b20313 or SM2011_b20314 or SM2011_b20767 | -
MNXR39683_i: D-Fructose-1,6-bisphosphate 1-phosphohydrolase | H2O + D-fructofuranose 1,6-bisphosphate(4-) <=> beta-D-fructofuranose 6-phosphate(2-) + phosphate | intracellular | 3.1.3.11 | SM2011_b20202 | -
MNXR39694_i: ATP:D-fructose-6-phosphate 1-phosphotransferase | H(+) + D-fructofuranose 1,6-bisphosphate(4-) + ADP <=> ATP + beta-D-fructofuranose 6-phosphate(2-) | intracellular | 2.7.1.11 | SM2011_b20202 | -
MNXR32268_i: 3-Phosphoserine:2-oxoglutarate aminotransferase | 2-oxoglutarate + O-phospho-L-serine <=> 3-phospho-hydroxypyruvate + L-glutamate | intracellular | 2.6.1.52 | SM2011_c00640 | -
MNXR4184_i: 3-Phospho-D-glycerate:NAD+ 2-oxidoreductase | H(+) + NADH(2-) + 3-phospho-hydroxypyruvate <=> 3-phospho-D-glycerate + NAD(+) | intracellular | 1.1.1.95 | SM2011_a1347 or SM2011_c00641 or SM2011_c01622 or SM2011_c02045 | -
MNXR4195_i: 2-Phospho-D-glycerate 2,3-phosphomutase | 3-phospho-D-glycerate <=> 2-phospho-D-glycerate | intracellular | 5.4.2.1, 5.4.2.4 | SM2011_a0527 or SM2011_c00006 or SM2011_c02838 | -
MNXR1898_i: 2-phospho-D-glycerate hydro-lyase (phosphoenolpyruvate-forming) | H2O + phosphoenolpyruvate <=> 2-phospho-D-glycerate | intracellular | 4.2.1.11 | SM2011_c01028 | -
MNXR3464_i: (S)-malate:NAD+ oxidoreductase | H(+) + NADH(2-) + oxaloacetate <=> NAD(+) + (S)-malate | intracellular | 1.1.1.299, 1.1.1.37, 1.1.1.38 | SM2011_c02479 | -
MNXR2769_i: D-Glycerate:NAD+ 2-oxidoreductase | H(+) + NADH(2-) + 3-hydroxypyruvate <=> D-glycerate + NAD(+) | intracellular | 1.1.1.26, 1.1.1.29, 1.1.1.79, 1.1.1.81 | SM2011_a1406 or SM2011_a1838 or SM2011_b20678 or SM2011_c02828 or SM2011_c04389 | -
MNXR2200_i: Formate:NAD+ oxidoreductase | formate + NAD(+) <=> NADH(2-) + CO(2) | intracellular | 1.2.1.2 | SM2011_a0002 or SM2011_a0005 or SM2011_a0007 or SM2011_a6001 or SM2011_c02524 or SM2011_c02525 or SM2011_c03086 or SM2011_c04444 | -
MNXR56605_i: pyruvate:ferredoxin 2-oxidoreductase (CoA-acetylating) | H(+) + CO(2) + reduced ferredoxin + acetyl-CoA(4-) <=> CoA + oxidized ferredoxin + pyruvate | intracellular | 1.2.7.-, 1.2.7.1 | SM2011_c01030 or SM2011_c01031 or SM2011_c01032 or SM2011_c01035 or SM2011_c02487 or SM2011_c03204 | -
MNXR4414_i: ATP:pyruvate,water phosphotransferase | H2O + pyruvate + ATP <=> 2 H(+) + AMP + phosphoenolpyruvate + phosphate | intracellular | 2.7.9.2 | SM2011_c04005 | -
MNXR4381_i: phosphate:oxaloacetate carboxy-lyase (adding phosphate;phosphoenolpyruvate-forming) | H(+) + oxaloacetate + phosphate <=> CO(2) + H2O + phosphoenolpyruvate | intracellular | 4.1.1.31 | SM2011_c02562 | -
MNXR6148_i: formate:NADP+ oxidoreductase | formate + NADP(+) <=> CO(2) + NADPH | intracellular | 1.2.1.2, 1.2.1.43 | SM2011_a0002 or SM2011_a0005 or SM2011_a0007 or SM2011_a6001 or SM2011_c02524 or SM2011_c02525 or SM2011_c03086 or SM2011_c04444 | -
MNXR2062_i: S-(hydroxymethyl)glutathione dehydrogenase | H(+) + NADH(2-) + S-formylglutathionate(1-) <=> S-(hydroxymethyl)glutathione(1-) + NAD(+) | intracellular | 1.-.-.-, 1.1.1.284 | SM2011_a2113 or SM2011_b20170 or SM2011_c01270 | -
MNXR2064_i: S-(hydroxymethyl)glutathione synthase | formaldehyde + glutathione <=> S-(hydroxymethyl)glutathione(1-) | intracellular | 4.4.1.22 | SM2011_b20186 | -
MNXR640_i: methanol:NAD+ oxidoreductase | H(+) + NADH(2-) + formaldehyde <=> methanol + NAD(+) | intracellular | 1.1.1.244 | SM2011_a2379 or SM2011_b20007 or SM2011_c00819 | -
MNXR10335_i: Methanol:oxygen oxidereductase | hydrogen peroxide + formaldehyde <=> methanol + dioxygen | intracellular | 1.1.3.13 | SM2011_a2379 or SM2011_b20007 or SM2011_c00819 | -
MNXR14745_i: methanol:ferricytochrome-c oxidoreductase | 2 H(+) + 2 ferrocytochrome c + formaldehyde <=> methanol + 2 ferricytochrome c | intracellular | 1.1.2.7 | SM2011_a2379 or SM2011_b20007 or SM2011_c00819 | -
MNXR4486_i: O-phospho-L-serine phosphohydrolase | H2O + O-phospho-L-serine <=> L-serine + phosphate | intracellular | 3.1.3.2, 3.1.3.26, 3.1.3.3, 3.1.3.8 | SM2011_c01494 | -
MNXR5465_i: L-Serine:glyoxylate aminotransferase | L-serine + glyoxylate <=> glycine + 3-hydroxypyruvate | intracellular | 2.6.1.45 | SM2011_a1495 or SM2011_a2139 or SM2011_a2135 or SM2011_c01770 | -
MNXR2619_i: 5,10-Methylenetetrahydrofolate:glycine hydroxymethyltransferase | (6R)-5,10-methylenetetrahydrofolate + H2O + glycine <=> L-serine + (6S)-5,6,7,8-tetrahydrofolate | intracellular | 2.1.2.1 | SM2011_a2135 or SM2011_c01770 or SM2011_a2145 or SM2011_c02047 or SM2011_c04148 or SM2011_c04153 | -
MNXR18595_i: 5,10-methylenetetrahydromethanopterin:glycine hydroxymethyltransferase | H2O + glycine + 5,10-methylenetetrahydromethanopterin(3-) <=> L-serine + 5,6,7,8-tetrahydromethanopterin(3-) | intracellular | 2.1.2.-, 2.1.2.1 | SM2011_a2135 or SM2011_c01770 | -
MNXR18594_i: carbon monoxide dehydrogenase/acetyl-CoA synthase (CODH/ACS) | H(+) + acetyl-CoA(4-) + 5,6,7,8-tetrahydromethanopterin(3-) <=> CoA + 5-methyl-5,6,7,8-tetrahydromethanopterin + carbon monoxide(1+) | intracellular | 1.2.7.4, 1.2.99.2, 2.1.1.245, 2.3.1.-, 2.3.1.169 | SM2011_a2041 or SM2011_a5011 or SM2011_b20130 or SM2011_b20131 or SM2011_c03101 or SM2011_c03103 | -
MNXR4502_i: acetyl-CoA:phosphate acetyltransferase | CoA + acetyl phosphate(2-) <=> acetyl-CoA(4-) + phosphate | intracellular | 2.3.1.8 | SM2011_b21532 | -
MNXR453_i: Acetate:CoA ligase (AMP-forming) | diphosphate(3-) + AMP + acetyl-CoA(4-) <=> CoA + acetate + ATP | intracellular | 6.2.1.1 | SM2011_c00741 or SM2011_c04093 | -
MNXR390_i: ATP:acetate phosphotransferase | acetyl phosphate(2-) + ADP <=> acetate + ATP | intracellular | 2.7.2.1, 2.7.2.15 | SM2011_b21184 | -
MNXR4826_i: S-Formylglutathione hydrolase | H2O + S-formylglutathionate(1-) <=> H(+) + formate + glutathione | intracellular | 3.1.2.12 | SM2011_b20171 or SM2011_c01273 | -
MNXR5085_i: Trimethylamine methyltransferase | methyl-CoM(1-) + dimethylaminium <=> trimethylamine + coenzyme M | intracellular | 2.1.1.247, 2.1.1.250 | SM2011_a1478 or SM2011_b21178 or SM2011_c00886 or SM2011_c01661 or SM2011_c04330 | -